bin28.fa_assembly.RAST.mdl (vicru93/Community-scale-metabolic-modelling-in-AD): Lysine degradation
Organism: an organism or community that the file does not name
4 reactions and 7 genes.
The model file names no subsystems; reactions are grouped by the subsystem or pathway that their identifiers have in BiGG, VMH, KEGG or MetaCyc, so a group may be only a fragment of its pathway.

1. L-lysine carboxy-lyase (cadaverine-forming) (rxn00322_c0), EC 4.1.1.18
   L-Lysine + H+ → CO2 + Cadaverine  (cytosol)
   Genes: bin28.fa_assembly.RAST.CDS.309

2. L-Lysine 2,3-aminomutase (rxn00321_c0), EC 5.4.3.2
   L-Lysine ⇌ L-beta-Lysine  (cytosol)
   Genes: bin28.fa_assembly.RAST.CDS.2066 and bin28.fa_assembly.RAST.CDS.2066_mRNA

3. Butanoyl-CoA:acetoacetate CoA-transferase (rxn00994_c0), EC 2.8.3.9
   Butyrate + Acetoacetyl-CoA → Butyryl-CoA + Acetoacetate  (cytosol)
   Genes: (bin28.fa_assembly.RAST.CDS.442_mRNA and bin28.fa_assembly.RAST.CDS.442) or (bin28.fa_assembly.RAST.CDS.443_mRNA and bin28.fa_assembly.RAST.CDS.443)

4. 6-Amino-2-oxohexanoate cyclation (rxn02916_c0)
   2-Oxo-6-aminocaproate → H2O + H+ + delta1-Piperideine-2-carboxylate  (cytosol)

Genes: bin28.fa_assembly.RAST.CDS.309, bin28.fa_assembly.RAST.CDS.2066, bin28.fa_assembly.RAST.CDS.2066_mRNA, bin28.fa_assembly.RAST.CDS.442_mRNA, bin28.fa_assembly.RAST.CDS.442, bin28.fa_assembly.RAST.CDS.443_mRNA, bin28.fa_assembly.RAST.CDS.443